Model Exported from COBRA Toolbox (hongzhonglu/yeast_GEM_multi_omics_analysis): Transport [c, er]
Organism: Saccharomyces cerevisiae S288C
27 reactions and 3 genes.

- 1D-myo-inositol 1-phosphate (s_0127) ⇌ 1D-myo-inositol 1-phosphate (s_0126) in the cytoplasm. 1D-myo-inositol 1-phosphate transport, no gene assigned.
- ADP (s_0394) ⇌ ADP (s_0395) in the cytoplasm. ADP transport, no gene assigned.
- ATP (s_0434) ⇌ ATP (s_0435) in the cytoplasm. ATP transport, no gene assigned.
- CO2 (s_0456) ⇌ CO2 (s_0457) in the cytoplasm. CO2 transport, no gene assigned.
- CoA (s_0529) ⇌ CoA (s_0530) in the cytoplasm. coenzyme A transport, no gene assigned.
- dolichyl phosphate (s_0645) ⇌ dolichyl phosphate (s_0646) in the cytoplasm. dolichol phosphate transport, no gene assigned.
- ergosta-5,7,22,24(28)-tetraen-3beta-ol (s_0662) ⇌ ergosta-5,7,22,24(28)-tetraen-3beta-ol (s_0663) in the cytoplasm. ergosta-5,6,22,24,(28)-tetraen-3beta-ol transport, no gene assigned.
- ergosterol (s_0667) ⇌ ergosterol (s_0666) in the cytoplasm. ergosterol transport, no gene assigned.
- H+ (s_0794) ⇌ H+ (s_0795) in the cytoplasm. H+ diffusion, no gene assigned.
- hexacosanoyl-CoA (s_0816) ⇌ hexacosanoyl-CoA (s_0817) in the cytoplasm. hexacosanoyl-CoA transport, no gene assigned.
- mannan (s_1107) ⇌ mannan (s_1108) in the cytoplasm. mannan transport, no gene assigned.
- NADP(+) (s_1207) ⇌ NADP(+) (s_1208) in the cytoplasm. NADP(+) transport, no gene assigned.
- NADPH (s_1212) ⇌ NADPH (s_1213) in the cytoplasm. NADPH transport, no gene assigned.
- oxygen (s_1275) ⇌ oxygen (s_1276) in the cytoplasm. O2 transport, no gene assigned.
- palmitoyl-CoA (s_1302) ⇌ palmitoyl-CoA (s_1303) in the cytoplasm. palmitoyl-CoA transport, no gene assigned.
- squalene (s_1447) ⇌ squalene (s_1448) in the cytoplasm. squalene transport, no gene assigned.
- (S)-2,3-epoxysqualene (s_0038) ⇌ (S)-2,3-epoxysqualene (s_0037) in the cytoplasm. squalene-2,3-epoxide transport, no gene assigned.
- tetracosanoyl-CoA (s_1479) ⇌ tetracosanoyl-CoA (s_1480) in the cytoplasm. tetracosanoyl-CoA transport, no gene assigned.
- H2O (s_0803) ⇌ H2O (s_0804) in the cytoplasm. water diffusion, encoded by AQY2 [YLL052C] or AQY1 [YPR192W].
- long-chain base backbone (s_3726) → long-chain base backbone (s_3727) in the cytoplasm. long-chain base transport, no gene assigned. pseudo-reaction part of the SLIMEr formalism (PR #112); units in mg/gDWh
- long-chain base phosphate backbone (s_3728) → long-chain base phosphate backbone (s_3729) in the cytoplasm. long-chain base phosphate transport, no gene assigned. pseudo-reaction part of the SLIMEr formalism (PR #112); units in mg/gDWh
- ATP + H2O + Mn(2+) ⇌ ADP + H+ + phosphate + Mn(2+) in the cytoplasm. Manganese-transporting ATPase 1 (EC 3.6.3.-), encoded by SPF1 [YEL031W]. added after new annotation (PR #142)
- acetate (s_0362) ⇌ acetate (s_0363) in the cytoplasm. acetate transport, no gene assigned.
- H+ (s_0794) + O-phosphoethanolamine (s_1239) ⇌ H+ (s_0795) + O-phosphoethanolamine (s_1240) in the cytoplasm. O-phosphoethanolamine transport, no gene assigned.
- UMP (s_1545) ⇌ UMP (s_3781) in the cytoplasm. UMP transport, no gene assigned.
- glutathione (s_0750) ⇌ glutathione (s_3831) in the cytoplasm. glutathione transport, no gene assigned.
- UDP-D-glucose (s_1543) ⇌ UDP-D-glucose (s_4015) in the cytoplasm. UDP-D-glucose transport, no gene assigned.